Transport [c, lp] in Saccharomyces cerevisiae S288C
Subsystem of The Consensus Genome-Scale Metabolic Model of Yeast (hongzhonglu/digital_cell_course), a genome-scale metabolic model of Saccharomyces cerevisiae S288C. It holds 34 reactions.

1. ergosterol transport (r_1759)
   ergosterol [cytoplasm] ⇌ ergosterol [lipid particle]
   MetaNetX MNXR97950

2. H+ diffusion (r_1827)
   H+ [cytoplasm] ⇌ H+ [lipid particle]
   MetaNetX MNXR100765

3. coenzyme A: cytoplasm to LP (r_2125)
   CoA [cytoplasm] ⇌ CoA [lipid particle]
   Evidence: PMID 22672422
   KEGG R00197; MetaNetX MNXR138960
   Note: MetaNetX ID curated (PR #220)

4. hexadecanoate (n-C16:0) transport, cytoplasm-lipid particle (r_3571)
   palmitate [cytoplasm] ⇌ palmitate [lipid particle]
   MetaNetX MNXR99101

5. hexadecenoate (n-C16:1) transport, cytoplasm-lipid particle (r_3572)
   palmitoleate [cytoplasm] ⇌ palmitoleate [lipid particle]

6. octadecanoate (n-C18:0) transport, cytoplasm-lipid particle (r_3573)
   stearate [cytoplasm] ⇌ stearate [lipid particle]
   MetaNetX MNXR99109

7. octadecenoate (n-C18:1) transport, cytoplasm-lipid particle (r_3574)
   oleate [cytoplasm] ⇌ oleate [lipid particle]
   MetaNetX MNXR99110

8. lauroyl-CoA transport, cytoplasm-lipid particle (r_3575)
   lauroyl-CoA [cytoplasm] ⇌ lauroyl-CoA [lipid particle]

9. myristoyl-CoA transport, cytoplasm-lipid particle (r_3576)
   myristoyl-CoA [cytoplasm] ⇌ myristoyl-CoA [lipid particle]

10. palmitoyl-CoA transport, cytoplasm-lipid particle (r_3577)
   palmitoyl-CoA [cytoplasm] ⇌ palmitoyl-CoA [lipid particle]
   MetaNetX MNXR103046

11. palmitoleoyl-CoA transport, cytoplasm-lipid particle (r_3578)
   palmitoleoyl-CoA(4-) [cytoplasm] ⇌ palmitoleoyl-CoA(4-) [lipid particle]

12. stearoyl-CoA transport, cytoplasm-lipid particle (r_3579)
   stearoyl-CoA [cytoplasm] ⇌ stearoyl-CoA [lipid particle]
   MetaNetX MNXR104598

13. oleoyl-CoA transport, cytoplasm-lipid particle (r_3580)
   oleoyl-CoA [cytoplasm] ⇌ oleoyl-CoA [lipid particle]
   MetaNetX MNXR128426

14. glycerol 3-phosphate transport, cytoplasm-lipid particle (r_3581)
   glycerol 3-phosphate [cytoplasm] ⇌ glycerol 3-phosphate [lipid particle]
   MetaNetX MNXR100308

15. dihydroxyacetone phosphate transport, cytoplasm-lipid particle (r_3582)
   dihydroxyacetone phosphate [cytoplasm] ⇌ dihydroxyacetone phosphate [lipid particle]
   MetaNetX MNXR97366

16. NADPH transport, cytoplasm-lipid particle (r_3583)
   NADPH [cytoplasm] ⇌ NADPH [lipid particle]
   MetaNetX MNXR101894

17. NADP(+) transport, cytoplasm-lipid particle (r_3584)
   NADP(+) [cytoplasm] ⇌ NADP(+) [lipid particle]
   MetaNetX MNXR101896

18. ATP transport, cytoplasm-lipid particle (r_3585)
   ATP [cytoplasm] ⇌ ATP [lipid particle]
   MetaNetX MNXR96140

19. AMP transport, cytoplasm-lipid particle (r_3586)
   AMP [cytoplasm] ⇌ AMP [lipid particle]
   MetaNetX MNXR95830

20. diphosphate transport, cytoplasm-lipid particle (r_3587)
   diphosphate [cytoplasm] ⇌ diphosphate [lipid particle]
   MetaNetX MNXR103112

21. diglyceride (1-16:0, 2-16:1) transport, cytoplasm-lipid particle (r_3588)
   diglyceride (1-16:0, 2-16:1) [cytoplasm] ⇌ diglyceride (1-16:0, 2-16:1) [lipid particle]

22. diglyceride (1-16:1, 2-16:1) transport, cytoplasm-lipid particle (r_3589)
   diglyceride (1-16:1, 2-16:1) [cytoplasm] ⇌ diglyceride (1-16:1, 2-16:1) [lipid particle]

23. diglyceride (1-18:0, 2-16:1) transport, cytoplasm-lipid particle (r_3590)
   diglyceride (1-18:0, 2-16:1) [cytoplasm] ⇌ diglyceride (1-18:0, 2-16:1) [lipid particle]

24. diglyceride (1-18:1, 2-16:1) transport, cytoplasm-lipid particle (r_3591)
   diglyceride (1-18:1, 2-16:1) [cytoplasm] ⇌ diglyceride (1-18:1, 2-16:1) [lipid particle]

25. diglyceride (1-16:0, 2-18:1) transport, cytoplasm-lipid particle (r_3592)
   diglyceride (1-16:0, 2-18:1) [cytoplasm] ⇌ diglyceride (1-16:0, 2-18:1) [lipid particle]

26. diglyceride (1-16:1, 2-18:1) transport, cytoplasm-lipid particle (r_3593)
   diglyceride (1-16:1, 2-18:1) [cytoplasm] ⇌ diglyceride (1-16:1, 2-18:1) [lipid particle]

27. diglyceride (1-18:0, 2-18:1) transport, cytoplasm-lipid particle (r_3594)
   diglyceride (1-18:0, 2-18:1) [cytoplasm] ⇌ diglyceride (1-18:0, 2-18:1) [lipid particle]

28. diglyceride (1-18:1, 2-18:1) transport, cytoplasm-lipid particle (r_3595)
   diglyceride (1-18:1, 2-18:1) [cytoplasm] ⇌ diglyceride (1-18:1, 2-18:1) [lipid particle]

29. H2O transport, cytoplasm-lipid particle (r_3596)
   H2O [cytoplasm] ⇌ H2O [lipid particle]
   MetaNetX MNXR98641

30. glycerol transport, lipid particle-cytoplasm (r_3597)
   glycerol [lipid particle] ⇌ glycerol [cytoplasm]
   MetaNetX MNXR100343

31. docosanoyl-CoA transport, lipid particle-cytoplasm (r_3598)
   docosanoyl-CoA [lipid particle] ⇌ docosanoyl-CoA [cytoplasm]

32. tetracosanoyl-CoA transport, lipid particle-cytoplasm (r_3599)
   tetracosanoyl-CoA [lipid particle] ⇌ tetracosanoyl-CoA [cytoplasm]
   MetaNetX MNXR137463

33. hexacosanoyl-CoA transport, lipid particle-cytoplasm (r_3600)
   hexacosanoyl-CoA [lipid particle] ⇌ hexacosanoyl-CoA [cytoplasm]
   MetaNetX MNXR124347

34. farnesyl diphosphate transport (r_4604)
   farnesyl diphosphate [cytoplasm] ⇌ farnesyl diphosphate [lipid particle]
   MetaNetX MNXR99646
   Note: added after Gapfilling (PR #185); seed:rxn13290; unknown transporter